Metabolic pathways - Alicyclobacillus acidocaldarius subsp. acidocaldarius DSM 446 (part 2 of 7)
KEGG pathway aac01100
Organism: Alicyclobacillus acidocaldarius subsp. acidocaldarius DSM 446 (Prokaryotes > Bacteria > Bacilli > Alicyclobacillus)
Genes are placed on KEGG's reference pathway by orthology. The organism may not use every step.

Methionine biosynthesis, aspartate => homoserine => methionine (module M00017, complete in this genome)
Step 3: L-Aspartate 4-semialdehyde <=> L-Homoserine. L-Homoserine + NAD+ <=> L-Aspartate 4-semialdehyde + NADH + H+ (R01773, EC 1.1.1.3). Catalysed by homoserine dehydrogenase: Aaci_0299, Aaci_2233. Alternatively: L-Homoserine + NADP+ <=> L-Aspartate 4-semialdehyde + NADPH + H+ (R01775, EC 1.1.1.3). Catalysed by homoserine dehydrogenase: Aaci_0299, Aaci_2233.
Step 4: L-Homoserine <=> O-Succinyl-L-homoserine. Succinyl-CoA + L-Homoserine <=> CoA + O-Succinyl-L-homoserine (R01777, EC 2.3.1.46). Catalysed by homoserine O-succinyltransferase/O-acetyltransferase: Aaci_1956.
Step 5: O-Succinyl-L-homoserine <=> L-Cystathionine. O-Succinyl-L-homoserine + L-Cysteine <=> L-Cystathionine + Succinate (R03260, EC 2.5.1.48). Catalysed by cystathionine gamma-synthase: Aaci_0900.
Step 6: From the product of step 3: L-Homoserine <=> O-Phospho-L-homoserine. ATP + L-Homoserine <=> ADP + O-Phospho-L-homoserine (R01771, EC 2.7.1.39). Catalysed by homoserine kinase: Aaci_1023.
Step 7: O-Phospho-L-homoserine <=> L-Cystathionine. Reaction R13363. No gene is listed for this step.
Step 8: L-Cystathionine <=> L-Homocysteine. L-Cystathionine + H2O <=> L-Homocysteine + Ammonia + Pyruvate (R01286, EC 4.4.1.13). Catalysed by cysteine-S-conjugate beta-lyase: Aaci_1855.
Step 9: L-Homocysteine <=> L-Methionine. 5-Methyltetrahydrofolate + L-Homocysteine <=> Tetrahydrofolate + L-Methionine (R00946, EC 2.1.1.13). Catalysed by methionine synthase / methylenetetrahydrofolate reductase (NADH): Aaci_1583. Alternatively: 5-Methyltetrahydropteroyltri-L-glutamate + L-Homocysteine <=> Tetrahydropteroyltri-L-glutamate + L-Methionine (R04405, EC 2.1.1.14). Catalysed by 5-methyltetrahydropteroyltriglutamate--homocysteine methyltransferase: Aaci_0760.

Methionine salvage pathway (module M00034, complete in this genome)
Step 1: L-Methionine <=> S-Adenosyl-L-methionine. Orthophosphate + Diphosphate + S-Adenosyl-L-methionine <=> ATP + L-Methionine + H2O (R00177, EC 2.5.1.6). Catalysed by S-adenosylmethionine synthetase: Aaci_2574.
Step 2: S-Adenosyl-L-methionine <=> S-Adenosylmethioninamine. S-Adenosyl-L-methionine + H+ <=> S-Adenosylmethioninamine + CO2 (R00178, EC 4.1.1.50). Catalysed by S-adenosylmethionine decarboxylase: Aaci_2211.
Step 3: S-Adenosylmethioninamine <=> 5'-Methylthioadenosine. S-Adenosylmethioninamine + Putrescine <=> 5'-Methylthioadenosine + Spermidine (R01920, EC 2.5.1.16). Catalysed by spermidine synthase: Aaci_1738, Aaci_2794.
Step 4: 5'-Methylthioadenosine <=> 5-Methylthio-D-ribose. Reaction R01401. No gene is listed for this step.
Step 5: 5-Methylthio-D-ribose <=> S-Methyl-5-thio-D-ribose 1-phosphate. Reaction R04143. No gene is listed for this step.
* Alternative to steps 4-5: 5'-Methylthioadenosine <=> S-Methyl-5-thio-D-ribose 1-phosphate. 5'-Methylthioadenosine + Orthophosphate <=> Adenine + S-Methyl-5-thio-D-ribose 1-phosphate (R01402, EC 2.4.2.28). Catalysed by purine-nucleoside/S-methyl-5'-thioadenosine phosphorylase / adenosine deaminase: Aaci_1293.
Step 6: S-Methyl-5-thio-D-ribose 1-phosphate <=> S-Methyl-5-thio-D-ribulose 1-phosphate (R04420, EC 5.3.1.23). Catalysed by methylthioribose-1-phosphate isomerase: Aaci_1646.
Step 7: S-Methyl-5-thio-D-ribulose 1-phosphate <=> 2,3-Diketo-5-methylthiopentyl-1-phosphate. S-Methyl-5-thio-D-ribulose 1-phosphate <=> 2,3-Diketo-5-methylthiopentyl-1-phosphate + H2O (R07392, EC 4.2.1.109). Catalysed by methylthioribulose-1-phosphate dehydratase: Aaci_0098.
Step 8: 2,3-Diketo-5-methylthiopentyl-1-phosphate <=> 2-Hydroxy-3-keto-5-methylthiopentenyl-1-phosphate (R07393, EC 5.3.2.5). Catalysed by 2,3-diketo-5-methylthiopentyl-1-phosphate enolase: Aaci_0096.
Step 9: 2-Hydroxy-3-keto-5-methylthiopentenyl-1-phosphate <=> 1,2-Dihydroxy-5-(methylthio)pent-1-en-3-one. 2-Hydroxy-3-keto-5-methylthiopentenyl-1-phosphate + H2O <=> 1,2-Dihydroxy-5-(methylthio)pent-1-en-3-one + Orthophosphate (R07394, EC 3.1.3.87). Catalysed by 2-hydroxy-3-keto-5-methylthiopentenyl-1-phosphate phosphatase: Aaci_0097.
Step 10: 1,2-Dihydroxy-5-(methylthio)pent-1-en-3-one <=> 4-Methylthio-2-oxobutanoic acid. 1,2-Dihydroxy-5-(methylthio)pent-1-en-3-one + Oxygen <=> 4-Methylthio-2-oxobutanoic acid + Formate (R07364, EC 1.13.11.54). Catalysed by 1,2-dihydroxy-3-keto-5-methylthiopentene dioxygenase: Aaci_0094.
Step 11: 4-Methylthio-2-oxobutanoic acid => L-Methionine. L-Glutamine + 4-Methylthio-2-oxobutanoic acid <=> 2-Oxoglutaramate + L-Methionine (R12507, EC 2.6.1.117). Catalysed by L-glutamine---4-(methylsulfanyl)-2-oxobutanoate aminotransferase: Aaci_1035.

Menaquinone biosynthesis, chorismate (+ polyprenyl-PP) => menaquinol (module M00116, complete in this genome)
Step 1: Chorismate <=> Isochorismate (R01717, EC 5.4.4.2). Catalysed by menaquinone-specific isochorismate synthase: Aaci_1919.
Step 2: Isochorismate <=> 2-Succinyl-5-enolpyruvyl-6-hydroxy-3-cyclohexene-1-carboxylate. Isochorismate + 2-Oxoglutarate <=> 2-Succinyl-5-enolpyruvyl-6-hydroxy-3-cyclohexene-1-carboxylate + CO2 (R08165, EC 2.2.1.9). Catalysed by 2-succinyl-5-enolpyruvyl-6-hydroxy-3-cyclohexene-1-carboxylate synthase: Aaci_1918.
Step 3: 2-Succinyl-5-enolpyruvyl-6-hydroxy-3-cyclohexene-1-carboxylate <=> (1R,6R)-6-Hydroxy-2-succinylcyclohexa-2,4-diene-1-carboxylate. 2-Succinyl-5-enolpyruvyl-6-hydroxy-3-cyclohexene-1-carboxylate <=> (1R,6R)-6-Hydroxy-2-succinylcyclohexa-2,4-diene-1-carboxylate + Pyruvate (R08166, EC 4.2.99.20). Catalysed by 2-succinyl-6-hydroxy-2,4-cyclohexadiene-1-carboxylate synthase: Aaci_1917.
Step 4: (1R,6R)-6-Hydroxy-2-succinylcyclohexa-2,4-diene-1-carboxylate <=> 2-Succinylbenzoate. 2-Succinylbenzoate + H2O <=> (1R,6R)-6-Hydroxy-2-succinylcyclohexa-2,4-diene-1-carboxylate (R04031, EC 4.2.1.113). Catalysed by o-succinylbenzoate synthase: Aaci_0404.
Step 5: 2-Succinylbenzoate <=> 2-Succinylbenzoyl-CoA. ATP + 2-Succinylbenzoate + CoA <=> AMP + Diphosphate + 2-Succinylbenzoyl-CoA (R04030, EC 6.2.1.26). Catalysed by o-succinylbenzoate---CoA ligase: Aaci_1920.
Step 6: 2-Succinylbenzoyl-CoA <=> 1,4-Dihydroxy-2-naphthoyl-CoA. 2-Succinylbenzoyl-CoA <=> 1,4-Dihydroxy-2-naphthoyl-CoA + H2O (R07263, EC 4.1.3.36). Catalysed by naphthoate synthase: Aaci_1921.
Step 7: 1,4-Dihydroxy-2-naphthoyl-CoA <=> 1,4-Dihydroxy-2-naphthoate. 1,4-Dihydroxy-2-naphthoyl-CoA + H2O <=> 1,4-Dihydroxy-2-naphthoate + CoA (R07262, EC 3.1.2.28). Catalysed by 1,4-dihydroxy-2-naphthoyl-CoA hydrolase: Aaci_1024.
Step 8: 1,4-Dihydroxy-2-naphthoate + all-trans-Polyprenyl diphosphate <=> Demethylmenaquinol. all-trans-Polyprenyl diphosphate + 1,4-Dihydroxy-2-naphthoate <=> Demethylmenaquinol + Diphosphate + CO2 (R10757, EC 2.5.1.74). Catalysed by 1,4-dihydroxy-2-naphthoate polyprenyltransferase: Aaci_1922.
Step 9: Demethylmenaquinol <=> Menaquinol. Demethylmenaquinol + S-Adenosyl-L-methionine <=> Menaquinol + S-Adenosyl-L-homocysteine (R09736, EC 2.1.1.163). Catalysed by demethylmenaquinone methyltransferase / 2-methoxy-6-polyprenyl-1,4-benzoquinol methylase: Aaci_1693.

C5 isoprenoid biosynthesis, non-mevalonate pathway (module M00096, complete in this genome)
Step 1: D-Glyceraldehyde 3-phosphate + Pyruvate <=> 1-Deoxy-D-xylulose 5-phosphate. Pyruvate + D-Glyceraldehyde 3-phosphate <=> 1-Deoxy-D-xylulose 5-phosphate + CO2 (R05636, EC 2.2.1.7). Catalysed by 1-deoxy-D-xylulose-5-phosphate synthase: Aaci_2448.
Step 2: 1-Deoxy-D-xylulose 5-phosphate <=> 2-C-Methyl-D-erythritol 4-phosphate. 2-C-Methyl-D-erythritol 4-phosphate + NADP+ <=> 1-Deoxy-D-xylulose 5-phosphate + NADPH + H+ (R05688, EC 1.1.1.267). Catalysed by 1-deoxy-D-xylulose-5-phosphate reductoisomerase: Aaci_1425.
Step 3: 2-C-Methyl-D-erythritol 4-phosphate <=> 4-(Cytidine 5'-diphospho)-2-C-methyl-D-erythritol. 2-C-Methyl-D-erythritol 4-phosphate + CTP <=> 4-(Cytidine 5'-diphospho)-2-C-methyl-D-erythritol + Diphosphate (R05633, EC 2.7.7.60). Catalysed by 2-C-methyl-D-erythritol 4-phosphate cytidylyltransferase: Aaci_2735.
Step 4: 4-(Cytidine 5'-diphospho)-2-C-methyl-D-erythritol <=> 2-Phospho-4-(cytidine 5'-diphospho)-2-C-methyl-D-erythritol. 4-(Cytidine 5'-diphospho)-2-C-methyl-D-erythritol + ATP <=> 2-Phospho-4-(cytidine 5'-diphospho)-2-C-methyl-D-erythritol + ADP (R05634, EC 2.7.1.148). Catalysed by 4-diphosphocytidyl-2-C-methyl-D-erythritol kinase: Aaci_0174.
Step 5: 2-Phospho-4-(cytidine 5'-diphospho)-2-C-methyl-D-erythritol <=> 2-C-Methyl-D-erythritol 2,4-cyclodiphosphate. 2-Phospho-4-(cytidine 5'-diphospho)-2-C-methyl-D-erythritol <=> 2-C-Methyl-D-erythritol 2,4-cyclodiphosphate + CMP (R05637, EC 4.6.1.12). Catalysed by 2-C-methyl-D-erythritol 2,4-cyclodiphosphate synthase: Aaci_2734.
Step 6: 2-C-Methyl-D-erythritol 2,4-cyclodiphosphate <=> 1-Hydroxy-2-methyl-2-butenyl 4-diphosphate. 2-C-Methyl-D-erythritol 2,4-cyclodiphosphate + 2 Reduced ferredoxin <=> 1-Hydroxy-2-methyl-2-butenyl 4-diphosphate + H2O + 2 Oxidized ferredoxin (R08689, EC 1.17.7.1). Catalysed by (E)-4-hydroxy-3-methylbut-2-enyl-diphosphate synthase: Aaci_0921. Alternatively: 1-Hydroxy-2-methyl-2-butenyl 4-diphosphate + H2O + Oxidized flavodoxin <=> 2-C-Methyl-D-erythritol 2,4-cyclodiphosphate + Reduced flavodoxin (R10859, EC 1.17.7.3). Catalysed by (E)-4-hydroxy-3-methylbut-2-enyl-diphosphate synthase: Aaci_0921.
Step 7: 1-Hydroxy-2-methyl-2-butenyl 4-diphosphate <=> Isopentenyl diphosphate. 1-Hydroxy-2-methyl-2-butenyl 4-diphosphate + 2 Reduced ferredoxin + 2 H+ <=> Isopentenyl diphosphate + 2 Oxidized ferredoxin + H2O (R05884, EC 1.17.7.4). Catalysed by 4-hydroxy-3-methylbut-2-en-1-yl diphosphate reductase: Aaci_0997.
Step 8: Isopentenyl diphosphate <=> Dimethylallyl diphosphate (R01123, EC 5.3.3.2). Catalysed by isopentenyl-diphosphate Delta-isomerase: Aaci_2447.

Heme biosynthesis, bacteria, glutamyl-tRNA => coproporphyrin III => heme (module M00926, complete in this genome)
Step 1: L-Glutamyl-tRNA(Glu) <=> (S)-4-Amino-5-oxopentanoate. L-Glutamyl-tRNA(Glu) + NADPH + H+ <=> (S)-4-Amino-5-oxopentanoate + tRNA(Glu) + NADP+ (R04109, EC 1.2.1.70). Catalysed by glutamyl-tRNA reductase: Aaci_1840.
Step 2: (S)-4-Amino-5-oxopentanoate <=> 5-Aminolevulinate. 5-Aminolevulinate <=> (S)-4-Amino-5-oxopentanoate (R02272, EC 5.4.3.8). Catalysed by glutamate-1-semialdehyde 2,1-aminomutase: Aaci_1835, Aaci_2040.
Step 3: 5-Aminolevulinate <=> Porphobilinogen. 2 5-Aminolevulinate <=> Porphobilinogen + 2 H2O (R00036, EC 4.2.1.24). Catalysed by porphobilinogen synthase: Aaci_1836.
Step 4: Porphobilinogen <=> Hydroxymethylbilane. 4 Porphobilinogen + H2O <=> Hydroxymethylbilane + 4 Ammonia (R00084, EC 2.5.1.61). Catalysed by hydroxymethylbilane synthase: Aaci_1838.
Step 5: Hydroxymethylbilane <=> Uroporphyrinogen III. Hydroxymethylbilane <=> Uroporphyrinogen III + H2O (R03165, EC 4.2.1.75). Catalysed by uroporphyrinogen-III synthase: Aaci_1837; uroporphyrinogen III methyltransferase / synthase: Aaci_2422.
Step 6: Uroporphyrinogen III <=> Coproporphyrinogen III. Uroporphyrinogen III <=> Coproporphyrinogen III + 4 CO2 (R03197, EC 4.1.1.37). Catalysed by uroporphyrinogen decarboxylase: Aaci_2089.
Step 7: Coproporphyrinogen III <=> Coproporphyrin III. Coproporphyrinogen III + 3 Oxygen <=> Coproporphyrin III + 3 Hydrogen peroxide (R04178, EC 1.3.3.15). Catalysed by protoporphyrinogen/coproporphyrinogen III oxidase: Aaci_0522, Aaci_2091.
Step 8: Coproporphyrin III <=> Fe-coproporphyrin III. Fe-coproporphyrin III + 2 H+ <=> Coproporphyrin III + Fe2+ (R11329, EC 4.99.1.9). Catalysed by protoporphyrin/coproporphyrin ferrochelatase: Aaci_2090.
Step 9: Fe-coproporphyrin III <=> Heme. Fe-coproporphyrin III + 2 Hydrogen peroxide <=> Heme + 2 CO2 + 4 H2O (R11522, EC 1.3.98.5). Catalysed by hydrogen peroxide-dependent heme synthase: Aaci_1765.

Deoxyribonucleotide biosynthesis, ADP/GDP/CDP/UDP => dATP/dGTP/dCTP/dUTP (module M00053, complete in this genome)
Step 1: ADP <=> dADP. dADP + Thioredoxin disulfide + H2O <=> Thioredoxin + ADP (R02017, EC 1.17.4.1). Catalysed by ribonucleoside-diphosphate reductase alpha chain: Aaci_1599, Aaci_1886; ribonucleoside-diphosphate reductase beta chain: Aaci_0133, Aaci_1600.
Step 2: dADP <=> dATP. ATP + dADP <=> ADP + dATP (R01137, EC 2.7.4.6). Catalysed by nucleoside-diphosphate kinase: Aaci_1691.
Step 3: New starting compound: GDP <=> dGDP. dGDP + Thioredoxin disulfide + H2O <=> GDP + Thioredoxin (R02019, EC 1.17.4.1). Catalysed by ribonucleoside-diphosphate reductase alpha chain: Aaci_1599, Aaci_1886; ribonucleoside-diphosphate reductase beta chain: Aaci_0133, Aaci_1600.
Step 4: dGDP <=> dGTP. ATP + dGDP <=> ADP + dGTP (R01857, EC 2.7.4.6). Catalysed by nucleoside-diphosphate kinase: Aaci_1691.
Step 5: New starting compound: CDP <=> dCDP. dCDP + Thioredoxin disulfide + H2O <=> Thioredoxin + CDP (R02024, EC 1.17.4.1). Catalysed by ribonucleoside-diphosphate reductase alpha chain: Aaci_1599, Aaci_1886; ribonucleoside-diphosphate reductase beta chain: Aaci_0133, Aaci_1600.
Step 6: dCDP <=> dCTP. ATP + dCDP <=> ADP + dCTP (R02326, EC 2.7.4.6). Catalysed by nucleoside-diphosphate kinase: Aaci_1691.
Step 7: New starting compound: UDP <=> dUDP. dUDP + Thioredoxin disulfide + H2O <=> Thioredoxin + UDP (R02018, EC 1.17.4.1). Catalysed by ribonucleoside-diphosphate reductase alpha chain: Aaci_1599, Aaci_1886; ribonucleoside-diphosphate reductase beta chain: Aaci_0133, Aaci_1600.
Step 8: dUDP <=> dUTP. ATP + dUDP <=> ADP + dUTP (R02331, EC 2.7.4.6). Catalysed by nucleoside-diphosphate kinase: Aaci_1691.

PreQ1 biosynthesis, GTP => 7-Aminomethyl-7-deazaguanine (module M00988, complete in this genome)
Step 1: GTP <=> Formamidopyrimidine nucleoside triphosphate. GTP + H2O <=> Formamidopyrimidine nucleoside triphosphate (R00428, EC 3.5.4.16). Catalysed by GTP cyclohydrolase IA: Aaci_0977, Aaci_2817.
Step 2: Formamidopyrimidine nucleoside triphosphate <=> 2,5-Diaminopyrimidine nucleoside triphosphate. Formamidopyrimidine nucleoside triphosphate + H2O <=> 2,5-Diaminopyrimidine nucleoside triphosphate + Formate (R05046, EC 3.5.4.16). Catalysed by GTP cyclohydrolase IA: Aaci_0977, Aaci_2817.
Step 3: 2,5-Diaminopyrimidine nucleoside triphosphate <=> 2,5-Diamino-6-(5'-triphosphoryl-3',4'-trihydroxy-2'-oxopentyl)-amino-4-oxopyrimidine (R05048, EC 3.5.4.16). Catalysed by GTP cyclohydrolase IA: Aaci_0977, Aaci_2817.
Step 4: 2,5-Diamino-6-(5'-triphosphoryl-3',4'-trihydroxy-2'-oxopentyl)-amino-4-oxopyrimidine <=> 7,8-Dihydroneopterin 3'-triphosphate. 7,8-Dihydroneopterin 3'-triphosphate + H2O <=> 2,5-Diamino-6-(5'-triphosphoryl-3',4'-trihydroxy-2'-oxopentyl)-amino-4-oxopyrimidine (R04639, EC 3.5.4.16). Catalysed by GTP cyclohydrolase IA: Aaci_0977, Aaci_2817.
Step 5: 7,8-Dihydroneopterin 3'-triphosphate <=> 6-Carboxy-5,6,7,8-tetrahydropterin. 7,8-Dihydroneopterin 3'-triphosphate + H2O <=> 6-Carboxy-5,6,7,8-tetrahydropterin + Acetaldehyde + Triphosphate (R09959, EC 4.1.2.50). Catalysed by 6-pyruvoyltetrahydropterin/6-carboxytetrahydropterin synthase: Aaci_1949.
Step 6: 6-Carboxy-5,6,7,8-tetrahydropterin <=> 7-Carboxy-7-carbaguanine. 6-Carboxy-5,6,7,8-tetrahydropterin <=> 7-Carboxy-7-carbaguanine + Ammonia (R10002, EC 4.3.99.3). Catalysed by 7-carboxy-7-deazaguanine synthase: Aaci_1950.
Step 7: 7-Carboxy-7-carbaguanine <=> 7-Cyano-7-carbaguanine. 2 ATP + Ammonia + 7-Carboxy-7-carbaguanine <=> 2 AMP + 2 Diphosphate + 7-Cyano-7-carbaguanine (R09978, EC 6.3.4.20). Catalysed by 7-cyano-7-deazaguanine synthase: Aaci_2372.
Step 8: 7-Cyano-7-carbaguanine <=> 7-Aminomethyl-7-carbaguanine. 7-Aminomethyl-7-carbaguanine + 2 NADP+ <=> 7-Cyano-7-carbaguanine + 2 NADPH + 2 H+ (R07605, EC 1.7.1.13). Catalysed by 7-cyano-7-deazaguanine reductase: Aaci_2063.

Methylcitrate cycle (module M00982, complete in this genome)
Step 1: Oxaloacetate + Propanoyl-CoA <=> 2-Methylcitrate. 2-Methylcitrate + CoA <=> Propanoyl-CoA + Oxaloacetate + H2O (R00931, EC 2.3.3.5). Catalysed by 2-methylcitrate synthase: Aaci_2221.
Step 2: 2-Methylcitrate <=> 2-Methyl-trans-aconitate. Reaction R11263. No gene is listed for this step.
Step 3: 2-Methyl-trans-aconitate <=> (Z)-But-2-ene-1,2,3-tricarboxylate. Reaction R11264. No gene is listed for this step.
* Alternative to steps 2-3: 2-Methylcitrate <=> (Z)-But-2-ene-1,2,3-tricarboxylate. 2-Methylcitrate <=> (Z)-But-2-ene-1,2,3-tricarboxylate + H2O (R04424, EC 4.2.1.79). Catalysed by 2-methylcitrate dehydratase: Aaci_0799.
Step 4: (Z)-But-2-ene-1,2,3-tricarboxylate <=> (2S,3R)-3-Hydroxybutane-1,2,3-tricarboxylate. (2S,3R)-3-Hydroxybutane-1,2,3-tricarboxylate <=> (Z)-But-2-ene-1,2,3-tricarboxylate + H2O (R04425, EC 4.2.1.99). Catalysed by aconitate hydratase A / 2-methylisocitrate dehydratase: Aaci_0916.
Step 5: (2S,3R)-3-Hydroxybutane-1,2,3-tricarboxylate <=> Succinate. (2S,3R)-3-Hydroxybutane-1,2,3-tricarboxylate <=> Pyruvate + Succinate (R00409, EC 4.1.3.30). Catalysed by isocitrate/methylisocitrate lyase: Aaci_0028; methylisocitrate lyase: Aaci_0800.
Step 6: Succinate <=> Fumarate. Reaction R02164 (Aaci_1862, Aaci_1861, Aaci_1863), as in step 8 of module M00009.
Step 7: Fumarate <=> (S)-Malate. Reaction R01082 (Aaci_0733), as in step 9 of module M00009.
Step 8: (S)-Malate <=> Oxaloacetate. Reaction R00342 (Aaci_2347), as in step 10 of module M00009. Alternatively: Reaction R00361 (Aaci_2142), as in step 10 of module M00009.

UDP-MurNAc biosynthesis, Fru-6P => UDP-MurNAc (module M00995, complete in this genome)
Step 1: D-Fructose 6-phosphate <=> D-Glucosamine 6-phosphate. L-Glutamine + D-Fructose 6-phosphate <=> L-Glutamate + D-Glucosamine 6-phosphate (R00768, EC 2.6.1.16). Catalysed by glutamine---fructose-6-phosphate transaminase (isomerizing): Aaci_2669.
Step 2: D-Glucosamine 6-phosphate <=> alpha-D-Glucosamine 1-phosphate. alpha-D-Glucosamine 1-phosphate <=> D-Glucosamine 6-phosphate (R02060, EC 5.4.2.10). Catalysed by phosphoglucosamine mutase: Aaci_2670.
Step 3: alpha-D-Glucosamine 1-phosphate <=> N-Acetyl-alpha-D-glucosamine 1-phosphate. Acetyl-CoA + alpha-D-Glucosamine 1-phosphate <=> CoA + N-Acetyl-alpha-D-glucosamine 1-phosphate (R05332, EC 2.3.1.157). Catalysed by bifunctional UDP-N-acetylglucosamine pyrophosphorylase / glucosamine-1-phosphate N-acetyltransferase: Aaci_0178.
Step 4: N-Acetyl-alpha-D-glucosamine 1-phosphate <=> UDP-N-acetyl-alpha-D-glucosamine. UTP + N-Acetyl-alpha-D-glucosamine 1-phosphate <=> Diphosphate + UDP-N-acetyl-alpha-D-glucosamine (R00416, EC 2.7.7.23). Catalysed by bifunctional UDP-N-acetylglucosamine pyrophosphorylase / glucosamine-1-phosphate N-acetyltransferase: Aaci_0178.
Step 5: UDP-N-acetyl-alpha-D-glucosamine <=> UDP-N-acetyl-3-(1-carboxyvinyl)-D-glucosamine. Phosphoenolpyruvate + UDP-N-acetyl-alpha-D-glucosamine <=> UDP-N-acetyl-3-(1-carboxyvinyl)-D-glucosamine + Orthophosphate (R00660, EC 2.5.1.7). Catalysed by UDP-N-acetylglucosamine 1-carboxyvinyltransferase: Aaci_2753.
Step 6: UDP-N-acetyl-3-(1-carboxyvinyl)-D-glucosamine <=> UDP-N-acetylmuramate. UDP-N-acetylmuramate + NAD+ <=> UDP-N-acetyl-3-(1-carboxyvinyl)-D-glucosamine + NADH + H+ (R03191, EC 1.3.1.98). Catalysed by UDP-N-acetylmuramate dehydrogenase: Aaci_1278. Alternatively: UDP-N-acetylmuramate + NADP+ <=> UDP-N-acetyl-3-(1-carboxyvinyl)-D-glucosamine + NADPH + H+ (R03192, EC 1.3.1.98). Catalysed by UDP-N-acetylmuramate dehydrogenase: Aaci_1278.

Tryptophan biosynthesis, chorismate => tryptophan (module M00023, complete in this genome)
Step 1: Chorismate <=> Anthranilate. Chorismate + Ammonia <=> Anthranilate + Pyruvate + H2O (R00985, EC 4.1.3.27). Catalysed by anthranilate synthase component I: Aaci_1220; anthranilate synthase component II: Aaci_1219. Alternatively: Chorismate + L-Glutamine <=> Anthranilate + Pyruvate + L-Glutamate (R00986, EC 4.1.3.27). Catalysed by anthranilate synthase component I: Aaci_1220; anthranilate synthase component II: Aaci_1219.
Step 2: Anthranilate <=> N-(5-Phospho-D-ribosyl)anthranilate. N-(5-Phospho-D-ribosyl)anthranilate + Diphosphate <=> Anthranilate + 5-Phospho-alpha-D-ribose 1-diphosphate (R01073, EC 2.4.2.18). Catalysed by anthranilate phosphoribosyltransferase: Aaci_1671.
Step 3: N-(5-Phospho-D-ribosyl)anthranilate <=> 1-(2-Carboxyphenylamino)-1-deoxy-D-ribulose 5-phosphate (R03509, EC 5.3.1.24). Catalysed by phosphoribosylanthranilate isomerase: Aaci_1669.
Step 4: 1-(2-Carboxyphenylamino)-1-deoxy-D-ribulose 5-phosphate <=> Indoleglycerol phosphate. 1-(2-Carboxyphenylamino)-1-deoxy-D-ribulose 5-phosphate <=> Indoleglycerol phosphate + CO2 + H2O (R03508, EC 4.1.1.48). Catalysed by indole-3-glycerol phosphate synthase: Aaci_1670.
Step 5: Indoleglycerol phosphate <=> L-Tryptophan. L-Serine + Indoleglycerol phosphate <=> L-Tryptophan + D-Glyceraldehyde 3-phosphate + H2O (R02722, EC 4.2.1.20). Catalysed by tryptophan synthase alpha chain: Aaci_1667; tryptophan synthase beta chain: Aaci_1668.

Glyoxylate cycle (module M00012, complete in this genome)
Step 1: Acetyl-CoA + Oxaloacetate <=> Citrate. Reaction R00351 (Aaci_0798, Aaci_2221), as in step 1 of module M00009.
Step 2: Citrate <=> cis-Aconitate. Reaction R01325 (Aaci_0916), as in step 2 of module M00009.
Step 3: cis-Aconitate <=> Isocitrate. Reaction R01900 (Aaci_0916), as in step 2 of module M00009.
Step 4: Isocitrate <=> Glyoxylate. Isocitrate <=> Succinate + Glyoxylate (R00479, EC 4.1.3.1). Catalysed by isocitrate/methylisocitrate lyase: Aaci_0028.
Step 5: Acetyl-CoA + Glyoxylate <=> (S)-Malate. (S)-Malate + CoA <=> Acetyl-CoA + H2O + Glyoxylate (R00472, EC 2.3.3.9). Catalysed by malate synthase: Aaci_2530.
Step 6: (S)-Malate <=> Oxaloacetate. Reaction R00342 (Aaci_2347), as in step 10 of module M00009.

Lycopene biosynthesis, geranylgeranyl-PP => lycopene (module M00097, complete in this genome)
Step 1: Geranylgeranyl diphosphate <=> Prephytoene diphosphate. 2 Geranylgeranyl diphosphate <=> Diphosphate + Prephytoene diphosphate (R02065, EC 2.5.1.32). Catalysed by 15-cis-phytoene synthase: Aaci_2441, Aaci_2819.
Step 2: Prephytoene diphosphate <=> 15-cis-Phytoene. Prephytoene diphosphate <=> Diphosphate + 15-cis-Phytoene (R04218, EC 2.5.1.32). Catalysed by 15-cis-phytoene synthase: Aaci_2441, Aaci_2819.
Step 3: 15-cis-Phytoene <=> 15,9'-dicis-Phytofluene. Reaction R09653. No gene is listed for this step.
Step 4: 15,9'-dicis-Phytofluene <=> 9,15,9'-tricis-zeta-Carotene. Reaction R09654. No gene is listed for this step.
Step 5: 9,15,9'-tricis-zeta-Carotene <=> 9,9'-dicis-zeta-Carotene. Reaction R09655. No gene is listed for this step.
Step 6: 9,9'-dicis-zeta-Carotene <=> 7,9,9'-tricis-Neurosporene. Reaction R09656. No gene is listed for this step.
Step 7: 7,9,9'-tricis-Neurosporene <=> 7,9,7',9'-tetracis-Lycopene. Reaction R09658. No gene is listed for this step.
Step 8: 7,9,7',9'-tetracis-Lycopene <=> Lycopene. Reaction R07512. No gene is listed for this step.
Step 9: From the product of step 2: 15-cis-Phytoene <=> all-trans-Phytofluene. 15-cis-Phytoene + Acceptor <=> all-trans-Phytofluene + Reduced acceptor (R09692, EC 1.3.99.28, 1.3.99.29, 1.3.99.31). Catalysed by phytoene desaturase: Aaci_2820.
Step 10: all-trans-Phytofluene <=> all-trans-zeta-Carotene. all-trans-Phytofluene + Acceptor <=> all-trans-zeta-Carotene + Reduced acceptor (R04787, EC 1.3.99.28, 1.3.99.29, 1.3.99.31). Catalysed by phytoene desaturase: Aaci_2820.
Step 11: all-trans-zeta-Carotene <=> all-trans-Neurosporene. all-trans-zeta-Carotene + Reduced acceptor + Oxygen <=> all-trans-Neurosporene + 2 H2O + Acceptor (R04798, EC 1.3.99.26, 1.3.99.28, 1.3.99.31). Catalysed by phytoene desaturase: Aaci_2820.
Step 12: all-trans-Neurosporene <=> Lycopene. all-trans-Neurosporene + Reduced acceptor + Oxygen <=> Lycopene + Acceptor + 2 H2O (R04800, EC 1.3.99.26, 1.3.99.31). Catalysed by phytoene desaturase: Aaci_2820.

Guanine ribonucleotide biosynthesis, IMP => GDP,GTP (module M00050, complete in this genome)
Step 1: IMP <=> Xanthosine 5'-phosphate. IMP + NAD+ + H2O <=> Xanthosine 5'-phosphate + NADH + H+ (R01130, EC 1.1.1.205). Catalysed by IMP dehydrogenase: Aaci_0011.
Step 2: Xanthosine 5'-phosphate <=> GMP. ATP + Xanthosine 5'-phosphate + Ammonia <=> AMP + Diphosphate + GMP (R01230, EC 6.3.5.2). Catalysed by GMP synthase (glutamine-hydrolysing): Aaci_0392. Alternatively: ATP + Xanthosine 5'-phosphate + L-Glutamine + H2O <=> AMP + Diphosphate + GMP + L-Glutamate (R01231, EC 6.3.5.2). Catalysed by GMP synthase (glutamine-hydrolysing): Aaci_0392.
Step 3: GMP <=> GDP. ATP + GMP <=> ADP + GDP (R00332, EC 2.7.4.8). Catalysed by guanylate kinase: Aaci_0066.
Step 4: GDP <=> GTP. ATP + GDP <=> ADP + GTP (R00330, EC 2.7.4.6). Catalysed by nucleoside-diphosphate kinase: Aaci_1691.

Pyrimidine ribonucleotide biosynthesis, UMP => UDP/UTP,CDP/CTP (module M00052, complete in this genome)
Step 1: UMP <=> UDP. ATP + UMP <=> ADP + UDP (R00158, EC 2.7.4.22). Catalysed by uridylate kinase: Aaci_1421.
Step 2: UDP <=> UTP. ATP + UDP <=> ADP + UTP (R00156, EC 2.7.4.6). Catalysed by nucleoside-diphosphate kinase: Aaci_1691.
Step 3: UTP <=> CTP. ATP + UTP + Ammonia <=> ADP + Orthophosphate + CTP (R00571, EC 6.3.4.2). Catalysed by CTP synthase: Aaci_2785. Alternatively: ATP + UTP + L-Glutamine + H2O <=> ADP + Orthophosphate + CTP + L-Glutamate (R00573, EC 6.3.4.2). Catalysed by CTP synthase: Aaci_2785.
Step 4: CTP <=> CDP. ATP + CDP <=> ADP + CTP (R00570, EC 2.7.4.6). Catalysed by nucleoside-diphosphate kinase: Aaci_1691.

NAD biosynthesis, aspartate => quinolinate => NAD (module M00115, complete in this genome)
Step 1: L-Aspartate <=> Iminoaspartate. L-Aspartate + Oxygen <=> Iminoaspartate + Hydrogen peroxide (R00481, EC 1.4.3.16). Catalysed by L-aspartate oxidase: Aaci_2477.
Step 2: Iminoaspartate <=> Quinolinate. Quinolinate + 2 H2O + Orthophosphate <=> Iminoaspartate + Glycerone phosphate (R04292, EC 2.5.1.72). Catalysed by quinolinate synthase: Aaci_2476.
Step 3: Quinolinate <=> Nicotinate D-ribonucleotide. Nicotinate D-ribonucleotide + Diphosphate + CO2 <=> Quinolinate + 5-Phospho-alpha-D-ribose 1-diphosphate (R03348, EC 2.4.2.19). Catalysed by nicotinate-nucleotide pyrophosphorylase (carboxylating): Aaci_2478.
Step 4: Nicotinate D-ribonucleotide <=> Deamino-NAD+. ATP + Nicotinate D-ribonucleotide <=> Diphosphate + Deamino-NAD+ (R03005, EC 2.7.7.18). Catalysed by nicotinate-nucleotide adenylyltransferase: Aaci_2015.
Step 5: Deamino-NAD+ <=> NAD+. ATP + Deamino-NAD+ + Ammonia <=> AMP + Diphosphate + NAD+ (R00189, EC 6.3.1.5). Catalysed by NAD+ synthase: Aaci_2118.

Pantothenate biosynthesis, valine/L-aspartate => pantothenate (module M00119, complete in this genome)
Step 1: L-Valine <=> 3-Methyl-2-oxobutanoic acid. Reaction R01214 (Aaci_2232), as in step 5 of module M00019.
Step 2: 3-Methyl-2-oxobutanoic acid <=> 2-Dehydropantoate. 5,10-Methylenetetrahydrofolate + 3-Methyl-2-oxobutanoic acid + H2O <=> Tetrahydrofolate + 2-Dehydropantoate (R01226, EC 2.1.2.11). Catalysed by 3-methyl-2-oxobutanoate hydroxymethyltransferase: Aaci_2607.
Step 3: 2-Dehydropantoate <=> (R)-Pantoate. (R)-Pantoate + NADP+ <=> 2-Dehydropantoate + NADPH + H+ (R02472, EC 1.1.1.169). Catalysed by 2-dehydropantoate 2-reductase: Aaci_2865.
Step 4: New starting compound: L-Aspartate <=> beta-Alanine. L-Aspartate <=> beta-Alanine + CO2 (R00489, EC 4.1.1.11). Catalysed by aspartate 1-decarboxylase: Aaci_0298, Aaci_1959.
Step 5: (R)-Pantoate + beta-Alanine <=> Pantothenate. ATP + (R)-Pantoate + beta-Alanine <=> AMP + Diphosphate + Pantothenate (R02473, EC 6.3.2.1). Catalysed by pantoate--beta-alanine ligase: Aaci_2606.

Pentose phosphate pathway, non-oxidative phase, fructose-6P => ribose-5P (module M00007, complete in this genome)
Step 1: D-Fructose 6-phosphate + D-Glyceraldehyde 3-phosphate <=> D-Erythrose 4-phosphate + D-Xylulose 5-phosphate (R01067, EC 2.2.1.1). Catalysed by transketolase: Aaci_0946.
Step 2: D-Erythrose 4-phosphate + D-Fructose 6-phosphate <=> Sedoheptulose 7-phosphate + D-Glyceraldehyde 3-phosphate. Sedoheptulose 7-phosphate + D-Glyceraldehyde 3-phosphate <=> D-Erythrose 4-phosphate + D-Fructose 6-phosphate (R08575, EC 2.2.1.2). Catalysed by transaldolase: Aaci_2783.
Step 3: Sedoheptulose 7-phosphate + D-Glyceraldehyde 3-phosphate <=> D-Ribose 5-phosphate + D-Xylulose 5-phosphate (R01641, EC 2.2.1.1). Catalysed by transketolase: Aaci_0946.
Step 4: D-Xylulose 5-phosphate <=> D-Ribulose 5-phosphate. D-Ribulose 5-phosphate <=> D-Xylulose 5-phosphate (R01529, EC 5.1.3.1). Catalysed by ribulose-phosphate 3-epimerase: Aaci_1327.
Step 5: D-Ribulose 5-phosphate <=> D-Ribose 5-phosphate. D-Ribose 5-phosphate <=> D-Ribulose 5-phosphate (R01056, EC 5.3.1.6). Catalysed by ribose 5-phosphate isomerase A: Aaci_1881.

Coenzyme A biosynthesis, pantothenate => CoA (module M00120, complete in this genome)
Step 1: Pantothenate <=> D-4'-Phosphopantothenate. ATP + Pantothenate <=> ADP + D-4'-Phosphopantothenate (R03018, EC 2.7.1.33). Catalysed by type I pantothenate kinase: Aaci_2275.
Step 2: D-4'-Phosphopantothenate <=> (R)-4'-Phosphopantothenoyl-L-cysteine. CTP + D-4'-Phosphopantothenate + L-Cysteine <=> CMP + Diphosphate + (R)-4'-Phosphopantothenoyl-L-cysteine (R04231, EC 6.3.2.5). Catalysed by phosphopantothenoylcysteine decarboxylase / phosphopantothenate---cysteine ligase: Aaci_1318.
Step 3: (R)-4'-Phosphopantothenoyl-L-cysteine <=> Pantetheine 4'-phosphate. (R)-4'-Phosphopantothenoyl-L-cysteine <=> Pantetheine 4'-phosphate + CO2 (R03269, EC 4.1.1.36). Catalysed by phosphopantothenoylcysteine decarboxylase / phosphopantothenate---cysteine ligase: Aaci_1318.
Step 4: Pantetheine 4'-phosphate <=> Dephospho-CoA. ATP + Pantetheine 4'-phosphate <=> Diphosphate + Dephospho-CoA (R03035, EC 2.7.7.3). Catalysed by pantetheine-phosphate adenylyltransferase: Aaci_1337.
Step 5: Dephospho-CoA <=> CoA. ATP + Dephospho-CoA <=> ADP + CoA (R00130, EC 2.7.1.24). Catalysed by dephospho-CoA kinase: Aaci_2343.

Biotin biosynthesis, pimeloyl-ACP/CoA => biotin (module M00123, complete in this genome)
Step 1: Pimeloyl-[acyl-carrier protein] <=> 8-Amino-7-oxononanoate. Pimeloyl-[acyl-carrier protein] + L-Alanine <=> 8-Amino-7-oxononanoate + Acyl-carrier protein + CO2 (R10124, EC 2.3.1.47). Catalysed by 8-amino-7-oxononanoate synthase: Aaci_2856.
Step 2: New starting compound: Pimeloyl-CoA <=> 8-Amino-7-oxononanoate. Pimeloyl-CoA + L-Alanine <=> 8-Amino-7-oxononanoate + CoA + CO2 (R03210, EC 2.3.1.47). Catalysed by 8-amino-7-oxononanoate synthase: Aaci_2856.
Step 3: 8-Amino-7-oxononanoate <=> 7,8-Diaminononanoate. Reaction R03231. No gene is listed for this step.
* Alternative to step 3: 8-Amino-7-oxononanoate <=> 7,8-Diaminononanoate. L-Lysine + 8-Amino-7-oxononanoate <=> L-2-Aminoadipate 6-semialdehyde + 7,8-Diaminononanoate (R10699, EC 2.6.1.105). Catalysed by lysine---8-amino-7-oxononanoate aminotransferase: Aaci_2857.
Step 4: 7,8-Diaminononanoate <=> Dethiobiotin. ATP + 7,8-Diaminononanoate + CO2 <=> ADP + Orthophosphate + Dethiobiotin (R03182, EC 6.3.3.3). Catalysed by dethiobiotin synthetase: Aaci_2855.
Step 5: Dethiobiotin <=> Biotin. Dethiobiotin + Sulfur donor + 2 S-Adenosyl-L-methionine + 2 e- + 2 H+ <=> Biotin + 2 L-Methionine + 2 5'-Deoxyadenosine (R01078, EC 2.8.1.6). Catalysed by biotin synthase: Aaci_2854.

Adenine ribonucleotide biosynthesis, IMP => ADP,ATP (module M00049, complete in this genome)
Step 1: IMP <=> N6-(1,2-Dicarboxyethyl)-AMP. GTP + IMP + L-Aspartate <=> GDP + Orthophosphate + N6-(1,2-Dicarboxyethyl)-AMP (R01135, EC 6.3.4.4). Catalysed by adenylosuccinate synthase: Aaci_2270.
Step 2: N6-(1,2-Dicarboxyethyl)-AMP <=> AMP. N6-(1,2-Dicarboxyethyl)-AMP <=> Fumarate + AMP (R01083, EC 4.3.2.2). Catalysed by adenylosuccinate lyase: Aaci_0393.
Step 3: AMP <=> ADP. ATP + AMP <=> 2 ADP (R00127, EC 2.7.4.3). Catalysed by adenylate kinase: Aaci_2690.
Step 4: ADP <=> ATP. ATP + NDP <=> ADP + Nucleoside triphosphate (R00331, EC 2.7.4.6). Catalysed by nucleoside-diphosphate kinase: Aaci_1691.
